One subsystem of SRR9274918.asm1 (Gibbons-Lab/2021_microbiome_course_data), a genome-scale metabolic model of an organism or community that the file does not name: 32 reactions and 20 genes.
The model file names no subsystems; reactions are grouped by the subsystem or pathway that their identifiers have in BiGG, VMH, KEGG or MetaCyc, so a group may be only a fragment of its pathway.

1. Aminobutyraldehyde dehydrogenase, EC 1.2.1.-, 1.2.1.19, 1.2.1.3
   4-Aminobutanal + H2O + Nicotinamide adenine dinucleotide => 4-Aminobutanoate + 2 H+ + Nicotinamide adenine dinucleotide - reduced  (cytosol)
   Genes: k141_45_26

2. 4-aminobutyrate transaminase, EC 2.6.1.19
   4-Aminobutanoate + 2-Oxoglutarate => L-Glutamate + Succinic semialdehyde  (cytosol)
   Genes: k141_35_2 or k141_41_26

3. N-acetylglutamate synthase, EC 2.3.1.1
   Acetyl-CoA + L-Glutamate => N-Acetyl-L-glutamate + Coenzyme A + H+  (cytosol)
   Genes: k141_41_24

4. Acetylglutamate kinase, EC 2.7.2.8
   N-Acetyl-L-glutamate + ATP => N-Acetyl-L-glutamyl 5-phosphate + ADP  (cytosol)
   Genes: k141_41_25

5. N-acetyl-g-glutamyl-phosphate reductase, EC 1.2.1.38
   N-Acetyl-L-glutamate 5-semialdehyde + Nicotinamide adenine dinucleotide phosphate + Phosphate <=> N-Acetyl-L-glutamyl 5-phosphate + H+ + Nicotinamide adenine dinucleotide phosphate - reduced  (cytosol)
   Genes: k141_41_23

6. Acetylornithine transaminase, EC 2.6.1.11
   N2-Acetyl-L-ornithine + 2-Oxoglutarate <=> N-Acetyl-L-glutamate 5-semialdehyde + L-Glutamate  (cytosol)
   Genes: k141_41_26

7. Glutamate 5-kinase, EC 2.7.2.11
   ATP + L-Glutamate => ADP + L-Glutamate 5-phosphate  (cytosol)
   Genes: k141_13_6 or k141_18_54

8. Glutamate-5-semialdehyde dehydrogenase, EC 1.2.1.41
   L-Glutamate 5-phosphate + H+ + Nicotinamide adenine dinucleotide phosphate - reduced => L-Glutamate 5-semialdehyde + Nicotinamide adenine dinucleotide phosphate + Phosphate  (cytosol)
   Genes: k141_18_54

9. L-glutamate 5-semialdehyde dehydratase (spontaneous)
   L-Glutamate 5-semialdehyde => 1-Pyrroline-5-carboxylate + H2O + H+  (cytosol)
   Genes: none (spontaneous)

10. Pyrroline-5-carboxylate reductase, EC 1.5.1.2
   1-Pyrroline-5-carboxylate + 2 H+ + Nicotinamide adenine dinucleotide phosphate - reduced => Nicotinamide adenine dinucleotide phosphate + L-Proline  (cytosol)
   Genes: k141_111_69

11. Pyrroline-5-carboxylate reductase(nadh), EC 1.5.1.2, 1.5.99.8
   1-Pyrroline-5-carboxylate + 2 H+ + Nicotinamide adenine dinucleotide - reduced => Nicotinamide adenine dinucleotide + L-Proline  (cytosol)
   Genes: k141_111_69

12. Ornithine transaminase, EC 2.6.1.13
   2-Oxoglutarate + Ornithine <=> L-Glutamate 5-semialdehyde + L-Glutamate  (cytosol)
   Genes: k141_41_26

13. Glutamate 5 semialdehyde dehydrogenase, EC 1.2.1.41
   L-Glutamate 5-phosphate + H+ + Nicotinamide adenine dinucleotide - reduced => L-Glutamate 5-semialdehyde + Nicotinamide adenine dinucleotide + Phosphate  (cytosol)
   Genes: k141_18_54

14. Succinate-semialdehyde dehydrogenase (NAD), EC 1.2.1.16, 1.2.1.24
   H2O + Nicotinamide adenine dinucleotide + Succinic semialdehyde => 2 H+ + Nicotinamide adenine dinucleotide - reduced + Succinate  (cytosol)
   Genes: k141_45_26 or k141_86_24

15. Succinate-semialdehyde dehydrogenase (NADP), EC 1.2.1.16, 1.2.1.79
   H2O + Nicotinamide adenine dinucleotide phosphate + Succinic semialdehyde => 2 H+ + Nicotinamide adenine dinucleotide phosphate - reduced + Succinate  (cytosol)
   Genes: k141_45_26 or k141_86_24

16. Acetylornithine deacetylase, EC 3.5.1.14, 3.5.1.16
   N2-Acetyl-L-ornithine + H2O => Acetate + Ornithine  (cytosol)
   Genes: k141_41_24

17. Ornithine carbamoyltransferase, EC 2.1.3.3
   Carbamoyl phosphate + Ornithine <=> L-Citrulline + H+ + Phosphate  (cytosol)
   Genes: k141_41_27

18. Argininosuccinate synthase, EC 6.3.4.5
   L-Aspartate + ATP + L-Citrulline => AMP + N(omega)-(L-Arginino)succinate + H+ + Diphosphate  (cytosol)
   Genes: k141_41_29 or k141_41_30

19. Argininosuccinate lyase, EC 4.3.2.1
   N(omega)-(L-Arginino)succinate <=> L-Arginine + Fumarate  (cytosol)
   Genes: k141_41_29 or k141_41_30 or k141_55_32

20. L Arginine pyruvate transaminase, EC 2.6.1.84
   L-Arginine + Pyruvate <=> 2-Oxoarginine + L-Alanine  (cytosol)
   Genes: k141_75_4

21. Adenosylmethionine decarboxylase, EC 4.1.1.50
   S-Adenosyl-L-methionine + H+ => S-Adenosylmethioninamine + CO2  (cytosol)

22. Spermidine synthase, EC 2.5.1.16
   S-Adenosylmethioninamine + Putrescine => 5-Methylthioadenosine + H+ + Spermidine  (cytosol)

23. Methylthioadenosine nucleosidase, EC 3.2.2.16, 3.2.2.9
   5-Methylthioadenosine + H2O => 5-Methylthio-D-ribose + Adenine  (cytosol)
   Genes: k141_98_38

24. 5-methylthioribose kinase, EC 2.7.1.100
   5-Methylthio-D-ribose + ATP => 5-Methylthio-5-deoxy-D-ribose 1-phosphate + ADP + H+  (cytosol)

25. 5-methylthioribose-1-phosphate isomerase, EC 5.3.1.23
   5-Methylthio-5-deoxy-D-ribose 1-phosphate <=> 5-Methylthio-5-deoxy-D-ribulose 1-phosphate  (cytosol)

26. 5-Methylthio-5-deoxy-D-ribulose 1-phosphate dehydratase, EC 4.2.1.109
   5-Methylthio-5-deoxy-D-ribulose 1-phosphate => 2,3-diketo-5-methylthio-1-phosphopentane + H2O  (cytosol)

27. Carbamoyl-phosphate synthase (glutamine-hydrolysing), EC 6.3.5.5
   2 ATP + L-Glutamine + H2O + Bicarbonate => 2 ADP + Carbamoyl phosphate + L-Glutamate + 2 H+ + Phosphate  (cytosol)
   Genes: k141_21_10 or k141_25_26 or k141_25_27 or (k141_25_26 and k141_25_27)

28. L erythro 4 Hydroxyglutamate2 oxoglutarate aminotransferase, EC 2.6.1.23
   2-Oxoglutarate + L erythro 4 Hydroxyglutamate => 4 Hydroxy 2 oxoglutarate + L-Glutamate  (cytosol)
   Genes: k141_13_5 or k141_75_4

29. L hydroxyproline reductase  NAD, EC 1.5.1.12, 1.5.1.2
   L 1 Pyrroline 3 hydroxy 5 carboxylate + 2 H+ + Nicotinamide adenine dinucleotide - reduced => Trans 4 Hydroxy L proline + Nicotinamide adenine dinucleotide  (cytosol)
   Genes: k141_111_69

30. L hydroxyproline reductase  NADP, EC 1.5.1.12, 1.5.1.2
   L 1 Pyrroline 3 hydroxy 5 carboxylate + 2 H+ + Nicotinamide adenine dinucleotide phosphate - reduced <=> Trans 4 Hydroxy L proline + Nicotinamide adenine dinucleotide phosphate  (cytosol)
   Genes: k141_111_69

31. Trans-4-Hydroxy-L-proline:NAD+ 5-oxidoreductase Arginine and proline metabolism EC:1.5.1.2, EC 1.5.1.12
   Trans 4 Hydroxy L proline + Nicotinamide adenine dinucleotide <=> L 1 Pyrroline 3 hydroxy 5 carboxylate + 2 H+ + Nicotinamide adenine dinucleotide - reduced  (cytosol)
   Genes: k141_111_69

32. PY5CDHE
   L 1 Pyrroline 3 hydroxy 5 carboxylate + 2 H2O + Nicotinamide adenine dinucleotide phosphate => L erythro 4 Hydroxyglutamate + H+ + Nicotinamide adenine dinucleotide phosphate - reduced  (cytosol)

Subsystem: Arginine and proline metabolism